One subsystem of Path2Models BMID000000141375, a genome-scale metabolic model of Yersinia pestis bv. Antiqua (strain Nepal516): 73 reactions and 53 genes.
The model assigns no subsystems; reactions are grouped by the KEGG pathway of their KEGG reaction, so a group may be only a fragment of its pathway. Arrows are two-way because the pipeline did not curate directions.

- UDP + ADP <-> ATP + UMP(2-) in the intracellular. ATP:UMP phosphotransferase (EC 2.7.4.14, 2.7.4.22, 2.7.4.25, 2.7.4.4), encoded by YPN_2954 or YPN_2586.
- uracil + 5-phosphoribosyl diphosphate <-> diphosphate(3-) + UMP(2-) in the intracellular. UMP:diphosphate phospho-alpha-D-ribosyltransferase (EC 2.4.2.9), encoded by YPN_1311.
- orotate + 5-phosphoribosyl diphosphate <-> diphosphate(3-) + orotidine 5'-phosphate(3-) in the intracellular. Orotidine-5'-phosphate:diphosphate phospho-alpha-D-ribosyl-transferase (EC 2.4.2.10), encoded by YPN_3805.
- H(+) + orotidine 5'-phosphate(3-) <-> CO(2) + UMP(2-) in the intracellular. orotidine-5'-phosphate carboxy-lyase (UMP-forming) (EC 4.1.1.23), encoded by YPN_1696.
- H(+) + ADP + UMP(2-) <-> uridine + ATP in the intracellular. ATP:uridine 5'-phosphotransferase (EC 2.7.1.48), encoded by YPN_2456.
- 2 H(+) + UDP + UMP(2-) <-> UTP (3-) + uridine in the intracellular. UTP:uridine 5'-phosphotransferase (EC 2.7.1.48), encoded by YPN_2456.
- H(+) + uridine + GTP <-> H(+) + GDP(2-) + UMP(2-) in the intracellular. GTP:uridine 5'-phosphotransferase (EC 2.7.1.48), encoded by YPN_2456.
- H(+) + cytidine + GTP <-> H(+) + GDP(2-) + CMP in the intracellular. GTP:cytidine 5'-phosphotransferase (EC 2.7.1.-, 2.7.1.48), encoded by YPN_2456.
- 2 H(+) + UMP(2-) + IDP <-> uridine + ITP(3-) in the intracellular. ITP:uridine 5'-phosphotransferase (EC 2.7.1.48), encoded by YPN_2456.
- 2 H(+) + CMP + IDP <-> cytidine + ITP(3-) in the intracellular. ITP:cytidine 5'-phosphotransferase (EC 2.7.1.48), encoded by YPN_2456.
- H(+) + CMP + ADP <-> ATP + cytidine in the intracellular. ATP:cytidine 5'-phosphotransferase (EC 2.7.1.-, 2.7.1.48, 2.7.1.76), encoded by YPN_2456.
- 2 H(+) + UDP + CMP <-> UTP (3-) + cytidine in the intracellular. UTP:cytidine 5'-phosphotransferase (EC 2.7.1.48), encoded by YPN_2456.
- H(+) + CMP + dADP <-> dATP + cytidine in the intracellular. dATP:cytidine 5'-phosphotransferase (EC 2.7.1.48), encoded by YPN_2456.
- 2 H(+) + CMP + dGDP <-> cytidine + dGTP(3-) in the intracellular. dGTP:cytidine 5'-phosphotransferase (EC 2.7.1.48), encoded by YPN_2456.
- 2 H(+) + dTDP + CMP <-> cytidine + dTTP(3-) in the intracellular. dTTP:cytidine 5'-phosphotransferase (EC 2.7.1.48), encoded by YPN_2456.
- 2 H(+) + CMP + dCDP <-> cytidine + dCTP(3-) in the intracellular. dCTP:cytidine 5'-phosphotransferase (EC 2.7.1.48), encoded by YPN_2456.
- 2 H(+) + CMP + dUDP <-> cytidine + dUTP(3-) in the intracellular. dUTP:cytidine 5'-phosphotransferase (EC 2.7.1.48), encoded by YPN_2456.
- H2O + CMP <-> cytidine + phosphate in the intracellular. Cytidine-5'-monophosphate phosphohydrolase (EC 3.1.3.1, 3.1.3.2, 3.1.3.5), encoded by YPN_0735 or YPN_0998 or YPN_2153.
- H(+) + H2O + cytidine <-> NH4(+) + uridine in the intracellular. Cytidine aminohydrolase (EC 3.5.4.5), encoded by YPN_2467.
- H(+) + H2O + CTP(3-) <-> UTP (3-) + NH4(+) in the intracellular. CTP aminohydrolase (EC 3.5.4.13), encoded by YPN_2455.
- 2 H(+) + CTP(3-) + ADP + phosphate <-> UTP (3-) + NH4(+) + ATP in the intracellular. UTP:ammonia ligase (ADP-forming) (EC 6.3.4.2), encoded by YPN_0715.
- H(+) + H2O + cytosine <-> NH4(+) + uracil in the intracellular. Cytosine aminohydrolase (EC 3.5.4.1), encoded by YPN_3902.
- H(+) + H2O + dCTP(3-) <-> NH4(+) + dUTP(3-) in the intracellular. dCTP aminohydrolase (EC 3.5.4.13, 3.5.4.14), encoded by YPN_2455.
- 2 H(+) + dUDP + UMP(2-) <-> uridine + dUTP(3-) in the intracellular. dUTP:uridine 5'-phosphotransferase (EC 2.7.1.48), encoded by YPN_2456.
- thioredoxin disulfide + H2O + dUTP(3-) <-> UTP (3-) + thioredoxin in the intracellular. 2'-Deoxyuridine 5'-triphosphate:oxydized-thioredoxin 2'-oxidoreductase (EC 1.17.4.2), encoded by YPN_0634.
- thioredoxin + UDP <-> thioredoxin disulfide + H2O + dUDP in the intracellular. 2'-Deoxyuridine 5'-diphosphate:oxidized-thioredoxin 2'-oxidoreductase (EC 1.17.4.1), encoded by YPN_1134 or YPN_1135 or YPN_2763 or YPN_2764.
- H(+) + ATP + dUDP <-> dUTP(3-) + ADP in the intracellular. ATP:dUDP phosphotransferase (EC 2.7.4.6), encoded by YPN_1255.
- H2O + dUTP(3-) <-> H(+) + diphosphate(3-) + dUMP in the intracellular. dUTP nucleotidohydrolase (EC 3.6.1.19, 3.6.1.23), encoded by YPN_3803 or YPN_3142.
- dUDP + ADP <-> dUMP + ATP in the intracellular. ATP:dUMP phosphotransferase (EC 2.7.4.14, 2.7.4.22, 2.7.4.25, 2.7.4.4, 2.7.4.9, 2.7.4.-), encoded by YPN_2024.
- H(+) + dUMP + ADP <-> ATP + 2'-deoxyuridine in the intracellular. ATP:deoxyuridine 5'-phosphotransferase (EC 2.7.1.21, 2.7.1.76), encoded by YPN_1643.
- H(+) + H2O + 2'-deoxycytidine <-> NH4(+) + 2'-deoxyuridine in the intracellular. Deoxycytidine aminohydrolase (EC 3.5.4.14, 3.5.4.5), encoded by YPN_2467.
- 2'-deoxyuridine + phosphate <-> uracil + 2-deoxy-alpha-D-ribose 1-phosphate(2-) in the intracellular. deoxyuridine:orthophosphate 2-deoxy-D-ribosyltransferase (EC 2.4.2.1, 2.4.2.2, 2.4.2.23, 2.4.2.4), encoded by YPN_0311 or YPN_0308 or YPN_0309.
- thymidine + phosphate <-> thymine + 2-deoxy-alpha-D-ribose 1-phosphate(2-) in the intracellular. thymidine:phosphate deoxy-alpha-D-ribosyltransferase (EC 2.4.2.2, 2.4.2.4), encoded by YPN_0308 or YPN_0309.
- H(+) + H2O + 5-methylcytosine <-> NH4(+) + thymine in the intracellular. 5-Methylcytosine aminohydrolase (EC 3.5.4.1), encoded by YPN_3902.
- uridine + phosphate <-> uracil + alpha-D-ribose 1-phosphate(2-) in the intracellular. Uridine:phosphate alpha-D-ribosyltransferase (EC 2.4.2.2, 2.4.2.3), encoded by YPN_0178.
- (6R)-5,10-methylenetetrahydrofolate + dUMP <-> dTMP + dihydrofolate(2-) in the intracellular. 5,10-Methylenetetrahydrofolate:dUMP C-methyltransferase (EC 2.1.1.45), encoded by YPN_2988.
- dTDP + ADP <-> dTMP + ATP in the intracellular. ATP:dTMP phosphotransferase (EC 2.7.4.12, 2.7.4.9), encoded by YPN_2024.
- H2O + dTMP <-> thymidine + phosphate in the intracellular. Thymidylate 5'-phosphohydrolase (EC 3.1.3.35, 3.1.3.5), encoded by YPN_0735 or YPN_0998 or YPN_2153.
- H(+) + dTMP + ADP <-> ATP + thymidine in the intracellular. ATP:thymidine 5'-phosphotransferase (EC 2.7.1.21), encoded by YPN_1643.
- diphosphate(3-) + A 3'-phosphopolynucleotide <-> UTP (3-) + A 3'-phosphopolynucleotide in the intracellular. UTP:RNA uridylyltransferase (EC 2.7.7.48, 2.7.7.52, 2.7.7.6), encoded by YPN_0219 or YPN_0220 or YPN_3811 or YPN_3835.
- UDP + A 3'-phosphopolynucleotide <-> A 3'-phosphopolynucleotide + phosphate in the intracellular. polyribonucleotide:phosphate uridylyltransferase (EC 2.7.7.8), encoded by YPN_0597.
- A 3'-phosphopolynucleotide + CTP(3-) <-> diphosphate(3-) + A 3'-phosphopolynucleotide in the intracellular. CTP:RNA cytidylyltransferase (DNA-directed) (EC 2.7.7.48, 2.7.7.6), encoded by YPN_0219 or YPN_0220 or YPN_3811 or YPN_3835.
- CDP + A 3'-phosphopolynucleotide <-> A 3'-phosphopolynucleotide + phosphate in the intracellular. polyribonucleotide:phosphate cytidylyltransferase (EC 2.7.7.8), encoded by YPN_0597.
- diphosphate(3-) + DNA <-> dCTP(3-) + DNA in the intracellular. Deoxycytidine triphosphate:DNA deoxynucleotidyltransferase (DNA-directed) (EC 2.7.7.7), encoded by YPN_0244 or YPN_0299 or YPN_0646 or YPN_0966 or YPN_1093 or YPN_2023 or YPN_2341 or YPN_2916 or YPN_2941 or YPN_3954 or YPN_MT0059.
- 2 H(+) + dCDP + UMP(2-) <-> uridine + dCTP(3-) in the intracellular. dCTP:uridine 5'-phosphotransferase (EC 2.7.1.48), encoded by YPN_2456.
- thioredoxin + CTP(3-) <-> thioredoxin disulfide + H2O + dCTP(3-) in the intracellular. 2'-Deoxyuridine 5'-triphosphate:oxydized-thioredoxin 2'-oxidoreductase (EC 1.17.4.2), encoded by YPN_0634.
- H(+) + ATP + dCDP <-> dCTP(3-) + ADP in the intracellular. ATP:dCDP phosphotransferase (EC 2.7.4.6), encoded by YPN_1255.
- H(+) + thioredoxin disulfide + NADPH <-> thioredoxin + NADP(+) in the intracellular. NADPH:oxidized-thioredoxin oxidoreductase (EC 1.6.4.5, 1.8.1.9), encoded by YPN_2606.
- thioredoxin + CDP <-> thioredoxin disulfide + H2O + dCDP in the intracellular. 2'-Deoxycytidine diphosphate:oxidized-thioredoxin 2'-oxidoreductase (EC 1.17.4.1), encoded by YPN_1134 or YPN_1135 or YPN_2763 or YPN_2764.
- dCDP + ADP <-> dCMP(2-) + ATP in the intracellular. ATP:dCMP phosphotransferase (EC 2.7.4.14, 2.7.4.25, 2.7.4.-), encoded by YPN_2586.
- H2O + dCMP(2-) <-> 2'-deoxycytidine + phosphate in the intracellular. 2'-Deoxycytidine 5'-monophosphate phosphohydrolase (EC 3.1.3.-, 3.1.3.5), encoded by YPN_0735 or YPN_0998 or YPN_2153.
- H2O + dCDP <-> H(+) + dCMP(2-) + phosphate in the intracellular. dCDP nucleotidohydrolase (EC 3.6.1.12, 3.6.1.15, 3.6.1.19, 3.6.1.6, 3.6.1.9), encoded by YPN_2586.
- H(+) + dADP + UMP(2-) <-> dATP + uridine in the intracellular. dATP:uridine 5'-phosphotransferase (EC 2.7.1.48), encoded by YPN_2456.
- 2 H(+) + dGDP + UMP(2-) <-> uridine + dGTP(3-) in the intracellular. dGTP:uridine 5'-phosphotransferase (EC 2.7.1.48), encoded by YPN_2456.
- 2 H(+) + dTDP + UMP(2-) <-> uridine + dTTP(3-) in the intracellular. dTTP:uridine 5'-phosphotransferase (EC 2.7.1.48), encoded by YPN_2456.
- diphosphate(3-) + DNA <-> dTTP(3-) + DNA in the intracellular. deoxythymidine triphosphate:DNA deoxynucleotidyltransferase (DNA-directed) (EC 2.7.7.7), encoded by YPN_0244 or YPN_0299 or YPN_0646 or YPN_0966 or YPN_1093 or YPN_2023 or YPN_2341 or YPN_2916 or YPN_2941 or YPN_3954 or YPN_MT0059.
- H(+) + dTDP + ATP <-> dTTP(3-) + ADP in the intracellular. ATP:dTDP phosphotransferase (EC 2.7.4.6), encoded by YPN_1255.
- H2O + UMP(2-) <-> uridine + phosphate in the intracellular. Uridine 5'-monophosphate phosphohydrolase (EC 3.1.3.1, 3.1.3.2, 3.1.3.25, 3.1.3.31, 3.1.3.5, 3.1.4.16), encoded by YPN_0735 or YPN_0998 or YPN_2153.
- H(+) + diphosphate(3-) + UMP(2-) <-> UTP (3-) + H2O in the intracellular. Uridine triphosphate pyrophosphohydrolase (EC 3.1.3.31, 3.1.4.1, 3.6.1.19, 3.6.1.23, 3.6.1.8, 3.6.1.9), encoded by YPN_0714 or YPN_3142.
- H(+) + UDP + ATP <-> UTP (3-) + ADP in the intracellular. ATP:UDP phosphotransferase (EC 2.7.4.6), encoded by YPN_1255.
- 2 H(+) + CTP(3-) + ADP + L-glutamate + phosphate <-> UTP (3-) + H2O + ATP + L-glutamine zwitterion in the intracellular. UTP:L-glutamine amido-ligase (ADP-forming) (EC 6.3.4.2), encoded by YPN_0715.
- H2O + 2 ATP + L-glutamine zwitterion + bicarbonate <-> 2 H(+) + carbamoyl phosphate(2-) + 2 ADP + L-glutamate + phosphate in the intracellular. hydrogen-carbonate:L-glutamine amido-ligase (ADP-forming, carbamate-phosphorylating) (EC 6.3.5.5), encoded by YPN_0354 or YPN_0355.
- H(+) + N-carbamoyl-L-aspartate(2-) + phosphate <-> carbamoyl phosphate(2-) + L-aspartate(1-) in the intracellular. carbamoyl-phosphate:L-aspartate carbamoyltransferase (EC 2.1.3.2), encoded by YPN_3470 or YPN_3471.
- H2O + CTP(3-) <-> H(+) + diphosphate(3-) + CMP in the intracellular. CTP diphosphohydrolase (diphosphate-forming) (EC 3.6.1.-, 3.6.1.19, 3.6.1.8), encoded by YPN_0714.
- H2O + UDP-D-glucose(2-) <-> 2 H(+) + UMP(2-) + alpha-D-glucose 1-phosphate(2-) in the intracellular. UDP-glucose glucophosphohydrolase (EC 3.6.1.45, 3.6.1.8, 3.6.1.9), encoded by YPN_0714.
- orotate + succinate(2-) <-> (S)-dihydroorotate + fumarate(2-) in the intracellular. (S)-dihydroorotate:fumarate oxidoreductase (EC 1.3.98.1), encoded by YPN_2562.
- H2O + (S)-dihydroorotate <-> H(+) + N-carbamoyl-L-aspartate(2-) in the intracellular. (S)-dihydroorotate amidohydrolase (EC 3.5.2.3), encoded by YPN_2042.
- orotate + a quinol <-> a quinone + (S)-dihydroorotate in the intracellular. (S)-dihydroorotate:quinone oxidoreductase (EC 1.3.5.2), encoded by YPN_2562.
- H(+) + NADH(2-) + orotate <-> (S)-dihydroorotate + NAD(+) in the intracellular. (S)-dihydroorotate:NAD+ oxidoreductase (EC 1.3.1.14, 1.3.3.2, 1.3.99.11), encoded by YPN_2562.
- H(+) + CDP + ATP <-> CTP(3-) + ADP in the intracellular. ATP:CDP phosphotransferase (EC 2.7.4.3, 2.7.4.6), encoded by YPN_1255.
- CDP + ADP <-> ATP + CMP in the intracellular. ATP:CMP phosphotransferase (EC 2.7.4.14, 2.7.4.25, 2.7.4.3), encoded by YPN_2586.
- H2O + 2',3'-cyclic UMP <-> H(+) + 3'-UMP in the intracellular. 2',3'-Cyclic UMP 3'-nucleotidohydrolase (EC 3.1.4.16), encoded by YPN_3274.
- H2O + 2',3'-cyclic CMP <-> H(+) + 3'-CMP in the intracellular. 2',3'-Cyclic CMP 3'-nucleotidohydrolase (EC 3.1.4.16), encoded by YPN_3274.

Subsystem: Pyrimidine metabolism